999898.0 (lanl/friendlyNets): Ubiquinone and other terpenoid-quinone biosynthesis
Organism: Peptococcaceae bacterium CEB3
14 reactions and 10 genes.
The model file names no subsystems; reactions are grouped by the subsystem or pathway that their identifiers have in BiGG, VMH, KEGG or MetaCyc, so a group may be only a fragment of its pathway.

- 2-Oxoglutarate + L-Tyrosine <-> L-Glutamate + p-hydroxyphenylpyruvate in the cytosol. L-Tyrosine:2-oxoglutarate aminotransferase (EC 2.6.1.1, 2.6.1.5, 2.6.1.57), encoded by WP_047828207.1 or WP_047830422.1 or WP_047828207.1 or WP_047829371.1 or WP_047829077.1 or WP_047827313.1 or WP_047828207.1.
- Chorismate <-> 3-[(1-Carboxyethenyl)oxy]benzoic acid + H2O in the cytosol. chorismate hydro-lyase (3-[(1-carboxyvinyl)oxy]benzoate-forming) (EC 4.2.1.151), encoded by WP_047830413.1.
- H2O + S-Adenosyl-L-methionine + 3-[(1-Carboxyethenyl)oxy]benzoic acid <-> 3-{3-[(2R,3S,4R,5R)-5-(6-amino-9H-purin-9-yl)-3,4-dihydroxytetrahydrofuran-2-yl]propanoyl}benzoate + L-Methionine + H+ + H2CO3 in the cytosol. S-adenosyl-L-methionine:3-[(1-carboxyvinyl)-oxy]benzoate adenosyltransferase (bicarbonate-hydrolysing, 6-amino-6-deoxyfutalosine-forming) (EC 2.5.1.120), encoded by WP_084719750.1 or WP_047831664.1.
- Dehypoxanthine futalosine + S-Adenosyl-L-methionine <-> Cyclic de-hypoxanthine futalosine + L-Methionine + H+ + 5'-Deoxyadenosine in the cytosol. dehypoxanthine futalosine:S-adenosyl-L-methionine oxidoreductase (cyclizing) (EC 1.21.98.1, 1.21.99.2), encoded by WP_047831665.1.
- 4-Hydroxybenzoate + Farnesylfarnesylgeraniol -> 3-Octaprenyl-4-hydroxybenzoate + PPi + H+ in the cytosol. all-trans-octaprenyl-diphosphate:4-hydroxybenzoate 3-octaprenyltransferase (EC 2.5.1.-, 2.5.1.39), no gene assigned.
- Chorismate -> Isochorismate in the cytosol. Chorismate hydroxymutase (EC 5.4.4.2, 5.4.99.6), no gene assigned.
- 2-Oxoglutarate + H+ + Isochorismate -> CO2 + 2-Succinyl-5-enolpyruvyl-6-hydroxy-3-cyclohexene-1-carboxylate in the cytosol. 2-succinyl-5-enolpyruvyl-6-hydroxy-3-cyclohexene-1-carboxylate synthase (EC 2.2.1.9), no gene assigned.
- 2-Succinyl-5-enolpyruvyl-6-hydroxy-3-cyclohexene-1-carboxylate -> SHCHC + Pyruvate in the cytosol. 2-succinyl-6-hydroxy-2,4-cyclohexadiene-1-carboxylate synthase (EC 4.2.99.20), no gene assigned.
- SHCHC -> H2O + Succinylbenzoate in the cytosol. (1R,6R)-6-hydroxy-2-succinylcyclohexa-2,4-diene-1-carboxylate hydrolyase (2-succinylbenzoate-forming) (EC 4.2.1.113), no gene assigned.
- Succinylbenzoate + ATP + CoA -> PPi + AMP + H+ + Succinylbenzoyl-CoA in the cytosol. O-Succinylbenzoate:CoA ligase (AMP-forming) (EC 6.2.1.26), no gene assigned.
- 2-Octaprenyl-6-methoxyphenol + NADPH + O2 -> H2O + NADP + H+ + 2-Octaprenyl-6-methoxy-1,4-benzoquinone in the cytosol. rxn03396 (EC 1.14.13.-), no gene assigned.
- 2-Octaprenyl-6-methoxy-1,4-benzoquinone + S-Adenosyl-L-methionine -> 2-Octaprenyl-3-methyl-6-methoxy-1,4-benzoquinone + S-Adenosyl-homocysteine + H+ in the cytosol. rxn03397_c0 (EC 2.1.1.201), encoded by WP_084719943.1.
- NADPH + O2 + H+ + 2-Octaprenyl-3-methyl-6-methoxy-1,4-benzoquinone -> 2-Octaprenyl-3-methyl-5-hydroxy-6-methoxy-1,4-benzoquinone + H2O + NADP in the cytosol. 2-Octaprenyl-3-methyl-6-methoxy-1,4-benzoquinone ,NADPH2:oxygen oxidoreductase (EC 1.14.13.-), no gene assigned.
- Dehypoxanthine futalosine -> 2 H+ + Cyclic de-hypoxanthine futalosine in the cytosol. R08588 (EC 1.21.-.-), no gene assigned.